One subsystem of manualGapfilling (sysbiolux/ISB705MetabolicNetworkModeling), a genome-scale metabolic model of Arabidopsis thaliana: 15 reactions and 26 genes.

1. malate dehydrogenase, cytosolic, putative
   (S)-Malate_c + NAD+ <=> H+_c + NADH + Oxaloacetate_c  (unknownCompartment3)
   Genes: c-NAD-MDH1 [AT1G04410] or mMDH1 [AT1G53240] or PMDH1 [AT2G22780] or mMDH2 [AT3G15020] or MDH [AT3G47520] or PMDH2 [AT5G09660] or c-NAD-MDH2 [AT5G43330] or c-NAD-MDH3 [AT5G56720] or AT5G58330
   Note: GENE_LIST: AT1G04410 AT1G53240 AT2G22780 AT3G15020 AT3G47520 AT5G09660 AT5G43330 AT5G56720 AT5G58330
Gene Name:
Enzyme Name: malate dehydrogenase, cytosolic, putative
EC: 1.1.1.37

2. phosphoenolpyruvate carboxykinase [ATP], putative / PEP carboxykinase, putative / PEPCK, putative
   ATP_c + Oxaloacetate_c => ADP_c + CO2_c + Phosphoenolpyruvate_c  (unknownCompartment3)
   Genes: PCK1 [AT4G37870] or PCK2 [AT5G65690]
   Note: GENE_LIST: AT4G37870 AT5G65690
Gene Name:
Enzyme Name: phosphoenolpyruvate carboxykinase [ATP], putative / PEP carboxykinase, putative / PEPCK, putative
EC: 4.1.1.49

3. malate dehydrogenase [NAD], mitochondrial
   (S)-Malate_m + NAD+ <=> H+_m + NADH + Oxaloacetate_m  (unknownCompartment5)
   Genes: c-NAD-MDH1 [AT1G04410] or mMDH1 [AT1G53240] or PMDH1 [AT2G22780] or mMDH2 [AT3G15020] or MDH [AT3G47520] or PMDH2 [AT5G09660] or c-NAD-MDH2 [AT5G43330] or c-NAD-MDH3 [AT5G56720] or AT5G58330
   Note: GENE_LIST: AT1G04410 AT1G53240 AT2G22780 AT3G15020 AT3G47520 AT5G09660 AT5G43330 AT5G56720 AT5G58330
Gene Name:
Enzyme Name: malate dehydrogenase [NAD], mitochondrial malate dehydrogenase, cytosolic, putative
EC: 1.1.1.37

4. isocitrate dehydrogenase subunit 2 / NAD+ isocitrate dehydrogenase subunit 2, mitochondrial
   Isocitrate + NAD+ <=> 2-Oxoglutarate_m + CO2_m + H+_m + NADH  (unknownCompartment5)
   Note: GENE_LIST:
Gene Name:
Enzyme Name: isocitrate dehydrogenase subunit 2 / NAD+ isocitrate dehydrogenase subunit 2, mitochondrial
EC: 1.1.1.286

5. 2-oxoglutarate dehydrogenase E1 component, putative / oxoglutarate decarboxylase, putative / alpha-ketoglutaric dehydrogenase, putative
   2-Oxoglutarate_m + Thiamin diphosphate_m => 3-Carboxy-1-hydroxypropyl-ThPP + CO2_m  (unknownCompartment5)
   Genes: AT3G55410 or AT5G65750
   Note: GENE_LIST: AT3G55410 AT5G65750
Gene Name:
Enzyme Name: 2-oxoglutarate dehydrogenase E1 component, putative / oxoglutarate decarboxylase, putative / alpha-ketoglutaric dehydrogenase, putative
EC: 1.2.4.2

6. 2-oxoglutarate dehydrogenase E1 component, putative / oxoglutarate decarboxylase, putative / alpha-ketoglutaric dehydrogenase, putative
   3-Carboxy-1-hydroxypropyl-ThPP + Enzyme N6-(lipoyl)lysine => Thiamin diphosphate_m + [Dihydrolipoyllysine-residue succinyltransferase]S-succinyldihydrolipoyllysine  (unknownCompartment5)
   Genes: AT3G55410 or AT5G65750
   Note: GENE_LIST: AT3G55410 AT5G65750
Gene Name:
Enzyme Name: 2-oxoglutarate dehydrogenase E1 component, putative / oxoglutarate decarboxylase, putative / alpha-ketoglutaric dehydrogenase, putative
EC: 1.2.4.2

7. 2-oxoacid dehydrogenase family protein
   Succinyl-CoA <=> CoA_m + [Dihydrolipoyllysine-residue succinyltransferase]S-succinyldihydrolipoyllysine  (unknownCompartment5)
   Genes: AT4G26910 or AT5G55070
   Note: GENE_LIST: AT4G26910 AT5G55070
Gene Name:
Enzyme Name: 2-oxoacid dehydrogenase family protein 2-oxoglutarate dehydrogenase E2 subunit
EC: 2.3.1.61

8. succinyl-CoA synthetase
   ATP_m + CoA_m + Succinate_m <=> ADP_m + Orthophosphate_m + Succinyl-CoA  (unknownCompartment5)
   Genes: AT2G20420 or AT5G08300 or AT5G23250
   Note: GENE_LIST: AT2G20420 AT5G08300 AT5G23250
Gene Name:
Enzyme Name: succinyl-CoA synthetase
EC: 6.2.1.5

9. malate dehydrogenase, glyoxysomal, putative
   (S)-Malate_x + NAD+_x <=> H+_x + NADH_x + Oxaloacetate_x  (unknownCompartment8)
   Genes: c-NAD-MDH1 [AT1G04410] or mMDH1 [AT1G53240] or PMDH1 [AT2G22780] or mMDH2 [AT3G15020] or MDH [AT3G47520] or PMDH2 [AT5G09660] or c-NAD-MDH2 [AT5G43330] or c-NAD-MDH3 [AT5G56720] or AT5G58330
   Note: GENE_LIST: AT1G04410 AT1G53240 AT2G22780 AT3G15020 AT3G47520 AT5G09660 AT5G43330 AT5G56720 AT5G58330
Gene Name:
Enzyme Name: malate dehydrogenase, glyoxysomal, putative
EC: 1.1.1.37

10. malate dehydrogenase [NAD], chloroplast (MDH)
   (S)-Malate_p + NAD+ <=> H+_p + NADH + Oxaloacetate_p  (unknownCompartment6)
   Genes: c-NAD-MDH1 [AT1G04410] or mMDH1 [AT1G53240] or PMDH1 [AT2G22780] or mMDH2 [AT3G15020] or MDH [AT3G47520] or PMDH2 [AT5G09660] or c-NAD-MDH2 [AT5G43330] or c-NAD-MDH3 [AT5G56720] or AT5G58330
   Note: GENE_LIST: AT1G04410 AT1G53240 AT2G22780 AT3G15020 AT3G47520 AT5G09660 AT5G43330 AT5G56720 AT5G58330
Gene Name:
Enzyme Name: malate dehydrogenase [NAD], chloroplast (MDH)
EC: 1.1.1.37

11. aconitate hydratase, cytoplasmic, putative / citrate hydro-lyase/aconitase, putative
   Citrate_m <=> Isocitrate  (unknownCompartment5)
   Genes: ACO3 [AT2G05710] or ACO2 [AT4G26970] or ACO1 [AT4G35830]
   Note: GENE_LIST: AT2G05710 AT4G26970 AT4G35830
Gene Name:
Enzyme Name: aconitate hydratase, cytoplasmic, putative / citrate hydro-lyase/aconitase, putative
EC: 4.2.1.3

12. aconitate hydratase, cytoplasmic / citrate hydro-lyase / aconitase (ACO)
   Citrate_c <=> Isocitrate_c  (unknownCompartment3)
   Genes: ACO3 [AT2G05710] or ACO2 [AT4G26970] or ACO1 [AT4G35830]
   Note: GENE_LIST: AT2G05710 AT4G26970 AT4G35830
Gene Name:
Enzyme Name: aconitate hydratase, cytoplasmic / citrate hydro-lyase / aconitase (ACO)
EC: 4.2.1.3

13. succinate dehydrogenase [ubiquinone] flavoprotein subunit, mitochondrial, putative / flavoprotein subunit of complex II, putative
   Succinate + Ubiquinone <=> Fumarate + Ubiquinol  (unknownCompartment6)
   Genes: SDH1-2 [AT2G18450] or SDH2-1 [AT3G27380] or SDH2-2 [AT5G40650] or SDH2-3 [AT5G65165] or SDH1-1 [AT5G66760]
   Note: GENE_LIST: AT2G18450 AT3G27380 AT5G40650 AT5G65165 AT5G66760
Gene Name:
Enzyme Name: succinate dehydrogenase [ubiquinone] flavoprotein subunit, mitochondrial, putative / flavoprotein subunit of complex II, putative
EC: 1.3.5.1

14. succinate dehydrogenase
   FAD + Succinate_c <=> FADH2 + Fumarate  (unknownCompartment3)
   Note: GENE_LIST:
Gene Name:
Enzyme Name: succinate dehydrogenase
EC: 1.3.99.1

15. succinate dehydrogenase
   FAD + Succinate_m <=> FADH2 + Fumarate  (unknownCompartment5)
   Note: GENE_LIST:
Gene Name:
Enzyme Name: succinate dehydrogenase
EC: 1.3.99.1

Subsystem: Citrate cycle (TCA cycle)